EMBL GEMs Pseudoflavonifractor capillosus ATCC 29799: Tyrosine metabolism
Organism: Pseudoflavonifractor capillosus ATCC 29799
3 reactions and 1 gene.
The model file names no subsystems; reactions are grouped by the subsystem or pathway that their identifiers have in BiGG, VMH, KEGG or MetaCyc, so a group may be only a fragment of its pathway.

- H2O + NAD+ + 2-Hydroxy-5-carboxymethylmuconate-Semialdehyde → 2 H+ + NADH + 5-Carboxymethyl-2-hydroxymuconate in the cytosol. 4 carboxy 2 hydroxymuconate 6 semialdehyde dehydrogenase (EC 1.2.1.60), no gene assigned.
- 5-Carboxymethyl-2-hydroxymuconate → 5-Carboxy-2-oxohept-3-enedioate in the cytosol. 5 carboxymethyl 2 hydroxymuconate delta isomerase (EC 5.3.3.10), no gene assigned.
- 2-Hydroxyhepta-2-4-dienedioate ⇌ 2-Oxohept-3-ene-1,7-dioate in the cytosol. 2-hydroxyhepta-2,4-diene-1,7-dioate isomerase, encoded by WP_006572469.1.